# Valine, leucine and isoleucine degradation - Serratia sp. FS14
KEGG pathway serf00280
Organism: Serratia sp. FS14 (Prokaryotes > Bacteria > Enterobacteria > Serratia)
Derived from the reference map by orthology, which does not show that the pathway is active here.
Class: Metabolism > Amino acid metabolism

Reactions:
L-Leucine <=> 4-Methyl-2-oxopentanoate. L-Leucine + 2-Oxoglutarate <=> 4-Methyl-2-oxopentanoate + L-Glutamate (R01090, EC 2.6.1.42). Catalysed by branched-chain amino acid aminotransferase: L085_03730.
Enzyme N6-(dihydrolipoyl)lysine => Enzyme N6-(lipoyl)lysine. Enzyme N6-(dihydrolipoyl)lysine + NAD+ <=> Enzyme N6-(lipoyl)lysine + NADH + H+ (R07618, EC 1.8.1.4). Catalysed by dihydrolipoyl dehydrogenase: L085_03805, L085_07935.
2-Methylbut-2-enoyl-CoA => (2S,3S)-3-Hydroxy-2-methylbutanoyl-CoA. (2S,3S)-3-Hydroxy-2-methylbutanoyl-CoA <=> 2-Methylbut-2-enoyl-CoA + H2O (R04204, EC 4.2.1.17). Catalysed by enoyl-CoA hydratase: L085_13135; 3-hydroxyacyl-CoA dehydrogenase / enoyl-CoA hydratase / 3-hydroxybutyryl-CoA epimerase: fadJ (L085_11255); 3-hydroxyacyl-CoA dehydrogenase / enoyl-CoA hydratase / 3-hydroxybutyryl-CoA epimerase / enoyl-CoA isomerase: fadB (L085_05690).
(2S,3S)-3-Hydroxy-2-methylbutanoyl-CoA <=> 2-Methylacetoacetyl-CoA. (2S,3S)-3-Hydroxy-2-methylbutanoyl-CoA + NAD+ <=> 2-Methylacetoacetyl-CoA + NADH + H+ (R04203, EC 1.1.1.35). Catalysed by 3-hydroxyacyl-CoA dehydrogenase / enoyl-CoA hydratase / 3-hydroxybutyryl-CoA epimerase: fadJ; 3-hydroxyacyl-CoA dehydrogenase / enoyl-CoA hydratase / 3-hydroxybutyryl-CoA epimerase / enoyl-CoA isomerase: fadB.
2-Methylacetoacetyl-CoA => Propanoyl-CoA + Acetyl-CoA. Propanoyl-CoA + Acetyl-CoA <=> CoA + 2-Methylacetoacetyl-CoA (R00927, EC 2.3.1.16). Catalysed by acetyl-CoA acyltransferase: fadA (L085_05685), fadI (L085_11250).
Acetyl-CoA <=> Acetoacetyl-CoA. 2 Acetyl-CoA <=> CoA + Acetoacetyl-CoA (R00238, EC 2.3.1.16, 2.3.1.9). Catalysed by acetyl-CoA C-acetyltransferase: L085_01405; acetyl-CoA acyltransferase: fadA, fadI.
2-Methylprop-2-enoyl-CoA => (S)-3-Hydroxyisobutyryl-CoA. 2-Methylprop-2-enoyl-CoA + H2O <=> (S)-3-Hydroxyisobutyryl-CoA (R04224, EC 4.2.1.17). Catalysed by enoyl-CoA hydratase: L085_13135; 3-hydroxyacyl-CoA dehydrogenase / enoyl-CoA hydratase / 3-hydroxybutyryl-CoA epimerase: fadJ; 3-hydroxyacyl-CoA dehydrogenase / enoyl-CoA hydratase / 3-hydroxybutyryl-CoA epimerase / enoyl-CoA isomerase: fadB.
3-Methylcrotonyl-CoA <=> 3-Hydroxyisovaleryl-CoA. 3-Hydroxyisovaleryl-CoA <=> 3-Methylcrotonyl-CoA + H2O (R04137, EC 4.2.1.17). Catalysed by enoyl-CoA hydratase: L085_13135; 3-hydroxyacyl-CoA dehydrogenase / enoyl-CoA hydratase / 3-hydroxybutyryl-CoA epimerase: fadJ; 3-hydroxyacyl-CoA dehydrogenase / enoyl-CoA hydratase / 3-hydroxybutyryl-CoA epimerase / enoyl-CoA isomerase: fadB.
Acetoacetate <=> Acetoacetyl-CoA. Succinyl-CoA + Acetoacetate <=> Succinate + Acetoacetyl-CoA (R00410, EC 2.8.3.5). Catalysed by 3-oxoacid CoA-transferase subunit A: L085_01415; 3-oxoacid CoA-transferase subunit B: L085_01410.
L-Valine <=> 3-Methyl-2-oxobutanoic acid. L-Valine + 2-Oxoglutarate <=> 3-Methyl-2-oxobutanoic acid + L-Glutamate (R01214, EC 2.6.1.42). Catalysed by branched-chain amino acid aminotransferase: L085_03730.
2-Methyl-3-oxopropanoate => Propanoyl-CoA. 2-Methyl-3-oxopropanoate + CoA + NAD+ <=> Propanoyl-CoA + CO2 + NADH + H+ (R00922, EC 1.2.1.27). Catalysed by malonate-semialdehyde dehydrogenase (acetylating) / methylmalonate-semialdehyde dehydrogenase: L085_01295, L085_03345.
L-Isoleucine <=> (S)-3-Methyl-2-oxopentanoic acid. L-Isoleucine + 2-Oxoglutarate <=> (S)-3-Methyl-2-oxopentanoic acid + L-Glutamate (R02199, EC 2.6.1.42). Catalysed by branched-chain amino acid aminotransferase: L085_03730.
L-3-Aminoisobutanoate <=> (S)-Methylmalonate semialdehyde. L-Alanine + (S)-Methylmalonate semialdehyde <=> Pyruvate + L-3-Aminoisobutanoate (R04187, EC 2.6.1.18). Catalysed by beta-alanine--pyruvate transaminase: L085_01290.

Compounds on the reference map, across all species:
Acetyl-CoA; Thiamin diphosphate; Succinyl-CoA; Propanoyl-CoA; L-Leucine; 3-Methyl-2-oxobutanoic acid; Acetoacetate; L-Valine; 4-Methyl-2-oxopentanoate; Acetoacetyl-CoA; 2-Methyl-3-oxopropanoate; (S)-3-Hydroxy-3-methylglutaryl-CoA; L-Isoleucine; 2-Methylpropanoyl-CoA; (S)-3-Methyl-2-oxopentanoic acid; (S)-Methylmalonyl-CoA; (R)-3-Amino-2-methylpropanoate; (R)-Methylmalonyl-CoA; Methylmalonate; 3-Methylbutanoyl-CoA; 3-Methylcrotonyl-CoA; 3-Methylglutaconyl-CoA; L-3-Aminoisobutanoate; 2-Methylacetoacetyl-CoA; 2-Methylbut-2-enoyl-CoA; 2-Methylprop-2-enoyl-CoA; (2S,3S)-3-Hydroxy-2-methylbutanoyl-CoA; Branched chain fatty acid; 3-Hydroxyisovaleryl-CoA; (S)-3-Hydroxyisobutyryl-CoA; (S)-3-Hydroxyisobutyrate; (S)-Methylmalonate semialdehyde; Enzyme N6-(lipoyl)lysine; Enzyme N6-(dihydrolipoyl)lysine; 3-Methyl-1-hydroxybutyl-ThPP; [Dihydrolipoyllysine-residue (2-methylpropanoyl)transferase] S-(3-methylbutanoyl)dihydrolipoyllysine; 2-Methyl-1-hydroxypropyl-ThPP; [Dihydrolipoyllysine-residue (2-methylpropanoyl)transferase] S-(2-methylpropanoyl)dihydrolipoyllysine; 2-Methyl-1-hydroxybutyl-ThPP; [Dihydrolipoyllysine-residue (2-methylpropanoyl)transferase] S-(2-methylbutanoyl)dihydrolipoyllysine; (S)-2-Methylbutanoyl-CoA; 3-Hydroxyisovalerate

Related pathways:
Citrate cycle (TCA cycle); Pyrimidine metabolism; Valine, leucine and isoleucine biosynthesis; Propanoate metabolism; Terpenoid backbone biosynthesis
